Pathway: Metabolic pathways - Candidatus Nitrososphaera evergladensis (part 3 of 4)
KEGG pathway nev01100
Organism: Candidatus Nitrososphaera evergladensis (Prokaryotes > Archaea > Nitrososphaerota > Nitrososphaera)
Genes are placed on KEGG's reference pathway by orthology. The organism may not use every step.

[Methionine degradation (module M00035, partly present)]
1. L-Methionine <=> S-Adenosyl-L-methionine. Orthophosphate + Diphosphate + S-Adenosyl-L-methionine <=> ATP + L-Methionine + H2O (R00177, EC 2.5.1.6). Catalysed by S-adenosylmethionine synthetase: NTE_01726.
2. S-Adenosyl-L-methionine <=> S-Adenosyl-L-homocysteine. Reaction R04858. No gene is listed for this step.
3. S-Adenosyl-L-homocysteine <=> L-Homocysteine. S-Adenosyl-L-homocysteine + H2O <=> Adenosine + L-Homocysteine (R00192, EC 3.13.2.1). Catalysed by adenosylhomocysteinase: NTE_02459, NTE_03322.
4. L-Serine + L-Homocysteine <=> L-Cystathionine. Reaction R01290. No gene is listed for this step.

[Polyamine biosynthesis, arginine => agmatine => putrescine => spermidine (module M00133, partly present)]
1. L-Arginine <=> Agmatine. L-Arginine <=> Agmatine + CO2 (R00566, EC 4.1.1.19). Catalysed by arginine decarboxylase: NTE_02137.
2. Agmatine <=> Putrescine. Agmatine + H2O <=> Putrescine + Urea (R01157, EC 3.5.3.11). Catalysed by agmatinase: NTE_00681, NTE_02210.
3. New starting compound: S-Adenosyl-L-methionine <=> S-Adenosylmethioninamine. Reaction R00178. No gene is listed for this step.
4. S-Adenosylmethioninamine + Putrescine <=> Spermidine. Reaction R01920. No gene is listed for this step.

[Heme biosynthesis, archaea, siroheme => heme (module M00847, partly present)]
1. Siroheme <=> 12,18-Didecarboxysiroheme. Siroheme <=> 12,18-Didecarboxysiroheme + 2 CO2 (R12000, EC 4.1.1.111). Catalysed by siroheme decarboxylase: NTE_01248.
2. 12,18-Didecarboxysiroheme <=> Fe-coproporphyrin III (R12001). Catalysed by Fe-coproporphyrin III synthase: NTE_01185, NTE_02247.
3. Fe-coproporphyrin III <=> Heme. Reaction R12002 or R11522. No gene is listed for this step.

[Further reactions]
* Acetoacetyl-[acp] <=> (3R)-3-Hydroxybutanoyl-[acyl-carrier protein]. (3R)-3-Hydroxybutanoyl-[acyl-carrier protein] + NADP+ <=> Acetoacetyl-[acp] + NADPH + H+ (R04533, EC 1.1.1.100). Catalysed by 3-oxoacyl-[acyl-carrier protein] reductase: NTE_01149, NTE_01727, NTE_02584.
* But-2-enoyl-[acyl-carrier protein] <=> Butyryl-[acp]. Butyryl-[acp] + NAD+ <=> But-2-enoyl-[acyl-carrier protein] + NADH + H+ (R04429, EC 1.3.1.9). Catalysed by enoyl-[acyl-carrier protein] reductase II: NTE_00534.
* 3-Oxohexanoyl-[acp] <=> (3R)-3-Hydroxyhexanoyl-[acyl-carrier protein]. (3R)-3-Hydroxyhexanoyl-[acyl-carrier protein] + NADP+ <=> 3-Oxohexanoyl-[acp] + NADPH + H+ (R04953, EC 1.1.1.100). Catalysed by 3-oxoacyl-[acyl-carrier protein] reductase: NTE_01149, NTE_01727, NTE_02584.
* trans-Hex-2-enoyl-[acp] <=> Hexanoyl-[acp]. Hexanoyl-[acp] + NAD+ <=> trans-Hex-2-enoyl-[acp] + NADH + H+ (R04955, EC 1.3.1.9). Catalysed by enoyl-[acyl-carrier protein] reductase II: NTE_00534.
* 3-Oxooctanoyl-[acp] <=> (3R)-3-Hydroxyoctanoyl-[acyl-carrier protein]. (3R)-3-Hydroxyoctanoyl-[acyl-carrier protein] + NADP+ <=> 3-Oxooctanoyl-[acp] + NADPH + H+ (R04536, EC 1.1.1.100). Catalysed by 3-oxoacyl-[acyl-carrier protein] reductase: NTE_01149, NTE_01727, NTE_02584.
* trans-Oct-2-enoyl-[acp] <=> Octanoyl-[acp]. Octanoyl-[acp] + NAD+ <=> trans-Oct-2-enoyl-[acp] + NADH + H+ (R04958, EC 1.3.1.9). Catalysed by enoyl-[acyl-carrier protein] reductase II: NTE_00534.
* 3-Oxodecanoyl-[acp] <=> (3R)-3-Hydroxydecanoyl-[acyl-carrier protein]. (3R)-3-Hydroxydecanoyl-[acyl-carrier protein] + NADP+ <=> 3-Oxodecanoyl-[acp] + NADPH (R04534, EC 1.1.1.100). Catalysed by 3-oxoacyl-[acyl-carrier protein] reductase: NTE_01149, NTE_01727, NTE_02584.
* trans-Dec-2-enoyl-[acp] <=> Decanoyl-[acp]. Decanoyl-[acp] + NAD+ <=> trans-Dec-2-enoyl-[acp] + NADH + H+ (R04961, EC 1.3.1.9). Catalysed by enoyl-[acyl-carrier protein] reductase II: NTE_00534.
* 3-Oxododecanoyl-[acp] <=> (3R)-3-Hydroxydodecanoyl-[acyl-carrier protein]. (3R)-3-Hydroxydodecanoyl-[acyl-carrier protein] + NADP+ <=> 3-Oxododecanoyl-[acp] + NADPH + H+ (R04964, EC 1.1.1.100). Catalysed by 3-oxoacyl-[acyl-carrier protein] reductase: NTE_01149, NTE_01727, NTE_02584.
* trans-Dodec-2-enoyl-[acp] <=> Dodecanoyl-[acyl-carrier protein]. Dodecanoyl-[acyl-carrier protein] + NAD+ <=> trans-Dodec-2-enoyl-[acp] + NADH + H+ (R04724, EC 1.3.1.9). Catalysed by enoyl-[acyl-carrier protein] reductase II: NTE_00534.
* 3-Oxotetradecanoyl-[acp] <=> (3R)-3-Hydroxytetradecanoyl-[acyl-carrier protein]. (3R)-3-Hydroxytetradecanoyl-[acyl-carrier protein] + NADP+ <=> 3-Oxotetradecanoyl-[acp] + NADPH + H+ (R04566, EC 1.1.1.100). Catalysed by 3-oxoacyl-[acyl-carrier protein] reductase: NTE_01149, NTE_01727, NTE_02584.
* trans-Tetradec-2-enoyl-[acp] <=> Tetradecanoyl-[acp]. Tetradecanoyl-[acp] + NAD+ <=> trans-Tetradec-2-enoyl-[acp] + NADH + H+ (R04966, EC 1.3.1.9). Catalysed by enoyl-[acyl-carrier protein] reductase II: NTE_00534.
* 3-Oxohexadecanoyl-[acp] <=> (3R)-3-Hydroxypalmitoyl-[acyl-carrier protein]. (3R)-3-Hydroxypalmitoyl-[acyl-carrier protein] + NADP+ <=> 3-Oxohexadecanoyl-[acp] + NADPH + H+ (R04543, EC 1.1.1.100). Catalysed by 3-oxoacyl-[acyl-carrier protein] reductase: NTE_01149, NTE_01727, NTE_02584.
* trans-Hexadec-2-enoyl-[acp] <=> Hexadecanoyl-[acp]. Hexadecanoyl-[acp] + NAD+ <=> trans-Hexadec-2-enoyl-[acp] + NADH + H+ (R04969, EC 1.3.1.9). Catalysed by enoyl-[acyl-carrier protein] reductase II: NTE_00534.
* 3-Oxohexanoyl-CoA <=> Butanoyl-CoA + Acetyl-CoA. Acetyl-CoA + Butanoyl-CoA <=> CoA + 3-Oxohexanoyl-CoA (R01177, EC 2.3.1.9). Catalysed by acetyl-CoA C-acetyltransferase: NTE_00104, NTE_01815.
* Crotonoyl-CoA <=> (S)-3-Hydroxybutanoyl-CoA. (S)-3-Hydroxybutanoyl-CoA <=> Crotonoyl-CoA + H2O (R03026, EC 4.2.1.17). Catalysed by enoyl-CoA hydratase / 3-hydroxyacyl-CoA dehydrogenase: NTE_02462.
* (S)-3-Hydroxybutanoyl-CoA <=> Acetoacetyl-CoA. (S)-3-Hydroxybutanoyl-CoA + NAD+ <=> Acetoacetyl-CoA + NADH + H+ (R01975, EC 1.1.1.35). Catalysed by enoyl-CoA hydratase / 3-hydroxyacyl-CoA dehydrogenase: NTE_02462.
* Acetyl-CoA <=> Malonyl-CoA. ATP + Acetyl-CoA + HCO3- <=> ADP + Orthophosphate + Malonyl-CoA (R00742, EC 6.4.1.2). Catalysed by acetyl-CoA/propionyl-CoA carboxylase: NTE_02773; acetyl-CoA/propionyl-CoA carboxylase: NTE_02772; biotin carboxyl carrier protein: NTE_02774.
* 3-Oxopropanoate <=> 3-Hydroxypropanoate. 3-Hydroxypropanoate + NADP+ <=> 3-Oxopropanoate + NADPH + H+ (R09289, EC 1.1.1.-). Catalysed by malonic semialdehyde reductase: NTE_00994.
* 3-Hydroxypropionyl-CoA <=> Propenoyl-CoA. 3-Hydroxypropionyl-CoA <=> Propenoyl-CoA + H2O (R03045, EC 4.2.1.116). Catalysed by 3-hydroxypropionyl-coenzyme A dehydratase: NTE_02211.
* 4-Hydroxybutyryl-CoA <=> Crotonoyl-CoA. 4-Hydroxybutyryl-CoA <=> Crotonoyl-CoA + H2O (R10782, EC 4.2.1.120). Catalysed by 4-hydroxybutyryl-CoA dehydratase / vinylacetyl-CoA-Delta-isomerase: NTE_00645.
* Catechol <=> 2-Hydroxymuconate semialdehyde. Catechol + Oxygen <=> 2-Hydroxymuconate semialdehyde (R00816, EC 1.13.11.2). Catalysed by catechol 2,3-dioxygenase: NTE_00592.
* 2-Hydroxymuconate <=> gamma-Oxalocrotonate (R03966, EC 5.3.2.6). Catalysed by 4-oxalocrotonate tautomerase: NTE_00099, NTE_01046.
* 4-Methylcatechol <=> 2-Hydroxy-5-methyl-cis,cis-muconic semialdehyde. 4-Methylcatechol + Oxygen <=> 2-Hydroxy-5-methyl-cis,cis-muconic semialdehyde (R05295, EC 1.13.11.2). Catalysed by catechol 2,3-dioxygenase: NTE_00592.
* 2-Hydroxy-5-methyl-cis,cis-muconate <=> 2-Oxo-5-methyl-cis-muconate (R05389, EC 5.3.2.6). Catalysed by 4-oxalocrotonate tautomerase: NTE_00099, NTE_01046.
* Dolichyl phosphate <=> N-Acetyl-D-glucosaminyldiphosphodolichol. UDP-N-acetyl-alpha-D-glucosamine + Dolichyl phosphate <=> UMP + N-Acetyl-D-glucosaminyldiphosphodolichol (R05969, EC 2.7.8.15). Catalysed by UDP-N-acetylglucosamine--dolichyl-phosphate N-acetylglucosaminephosphotransferase: NTE_02732.
* (GlcNAc)2 (Man)3 (PP-Dol)1 <=> (GlcNAc)2 (Man)4 (PP-Dol)1. G00005 + GDP-D-mannose <=> G10526 + GDP (R06127, EC 2.4.1.131). Catalysed by alpha-1,2-mannosyltransferase: NTE_03094.
* (GlcNAc)2 (Man)4 (PP-Dol)1 <=> (GlcNAc)2 (Man)5 (PP-Dol)1. G10526 + GDP-D-mannose <=> G00006 + GDP (R06128, EC 2.4.1.131). Catalysed by alpha-1,2-mannosyltransferase: NTE_03094.
* (2S)-Ethylmalonyl-CoA <=> (2R)-Ethylmalonyl-CoA (R09979, EC 5.1.99.1). Catalysed by methylmalonyl-CoA/ethylmalonyl-CoA epimerase: NTE_01107.
* 2-Oxoglutarate <=> L-Glutamate. L-Glutamate + NADP+ + H2O <=> 2-Oxoglutarate + Ammonia + NADPH + H+ (R00248, EC 1.4.1.3). Catalysed by glutamate dehydrogenase (NAD(P)+): NTE_02631.
* 6-(Hydroxymethyl)-7,8-dihydropterin <=> 6-Hydroxymethyl-7,8-dihydropterin diphosphate. ATP + 6-(Hydroxymethyl)-7,8-dihydropterin <=> AMP + 6-Hydroxymethyl-7,8-dihydropterin diphosphate (R03503, EC 2.7.6.3). Catalysed by 2-amino-4-hydroxy-6-hydroxymethyldihydropteridine diphosphokinase: NTE_03217.
* 6-(Hydroxymethyl)-7,8-dihydropterin <=> Dihydropteroate. 6-(Hydroxymethyl)-7,8-dihydropterin + 4-Aminobenzoate <=> Dihydropteroate + H2O (R03066, EC 2.5.1.15). Catalysed by dihydropteroate synthase: NTE_03213.
* 6-Hydroxymethyl-7,8-dihydropterin diphosphate <=> Dihydropteroate. 6-Hydroxymethyl-7,8-dihydropterin diphosphate + 4-Aminobenzoate <=> Diphosphate + Dihydropteroate (R03067, EC 2.5.1.15). Catalysed by dihydropteroate synthase: NTE_03213.
* 5'-Methylthioadenosine <=> S-Methyl-5-thio-D-ribose 1-phosphate. 5'-Methylthioadenosine + Orthophosphate <=> Adenine + S-Methyl-5-thio-D-ribose 1-phosphate (R01402, EC 2.4.2.28). Catalysed by 5'-methylthioadenosine phosphorylase: NTE_00642.
* S-Methyl-5-thio-D-ribose 1-phosphate <=> S-Methyl-5-thio-D-ribulose 1-phosphate (R04420, EC 5.3.1.23). Catalysed by methylthioribose-1-phosphate isomerase: NTE_00969.
* (S)-2-Hydroxyglutarate <=> 2-Oxoglutarate. (S)-2-Hydroxyglutarate + Quinone <=> 2-Oxoglutarate + Hydroquinone (R12217, EC 1.1.5.13). Catalysed by (S)-2-hydroxyglutarate dehydrogenase: NTE_00683.
* Precorrin 2 <=> Precorrin 3A. S-Adenosyl-L-methionine + Precorrin 2 <=> S-Adenosyl-L-homocysteine + Precorrin 3A + H+ (R03948, EC 2.1.1.130). Catalysed by precorrin-2/cobalt-factor-2 C20-methyltransferase: NTE_00413.
* Precorrin 3B <=> Precorrin 4. S-Adenosyl-L-methionine + Precorrin 3B <=> S-Adenosyl-L-homocysteine + Precorrin 4 (R05180, EC 2.1.1.131). Catalysed by precorrin-3B C17-methyltransferase / cobalt-factor III methyltransferase: NTE_00916.
* Precorrin 4 <=> Precorrin 5. S-Adenosyl-L-methionine + Precorrin 4 <=> S-Adenosyl-L-homocysteine + Precorrin 5 (R05181, EC 2.1.1.133). Catalysed by precorrin-4/cobalt-precorrin-4 C11-methyltransferase: NTE_00412.
* Hydrogenobyrinate <=> Hydrogenobyrinate a,c diamide. Hydrogenobyrinate + 2 L-Glutamine + 2 ATP + 2 H2O <=> Hydrogenobyrinate a,c diamide + 2 Orthophosphate + 2 L-Glutamate + 2 ADP (R05224, EC 6.3.5.9). Catalysed by cobyrinic acid a,c-diamide synthase: NTE_01734.
* Hydroxypyruvate <=> D-Glycerate. D-Glycerate + NAD+ <=> Hydroxypyruvate + NADH + H+ (R01388, EC 1.1.1.26). Catalysed by glyoxylate reductase: NTE_02310.
* D-Glycerate <=> 2-Phospho-D-glycerate. D-Glycerate + ATP <=> 2-Phospho-D-glycerate + ADP (R08572, EC 2.7.1.165). Catalysed by glycerate 2-kinase: NTE_01981.
* L-Glutamate <=> L-Glutamyl-tRNA(Glu). tRNA(Glu) + L-Glutamate + ATP <=> L-Glutamyl-tRNA(Glu) + Diphosphate + AMP (R05578, EC 6.1.1.17). Catalysed by glutamyl-tRNA synthetase: NTE_02266.
* 2-Phosphoglycolate <=> Glycolate. 2-Phosphoglycolate + H2O <=> Glycolate + Orthophosphate (R01334, EC 3.1.3.18). Catalysed by phosphoglycolate phosphatase: NTE_03017.
* Glyoxylate + L-Glutamate <=> 2-Oxoglutarate + Glycine. Glycine + 2-Oxoglutarate <=> Glyoxylate + L-Glutamate (R00372, EC 2.6.1.-). Catalysed by glyoxylate aminotransferase: NTE_00982.
* Glyoxylate <=> Glycine. L-Alanine + Glyoxylate <=> Pyruvate + Glycine (R00369, EC 2.6.1.-). Catalysed by glyoxylate aminotransferase: NTE_00982.
* 3-Ketoglutaryl-[acp] methyl ester <=> 3-Hydroxyglutaryl-[acp] methyl ester. 3-Ketoglutaryl-[acp] methyl ester + NADPH + H+ <=> 3-Hydroxyglutaryl-[acp] methyl ester + NADP+ (R10116, EC 1.1.1.100). Catalysed by 3-oxoacyl-[acyl-carrier protein] reductase: NTE_01149, NTE_01727, NTE_02584.
* 3-Ketopimeloyl-[acp] methyl ester <=> 3-Hydroxypimeloyl-[acp] methyl ester. 3-Ketopimeloyl-[acp] methyl ester + NADPH + H+ <=> 3-Hydroxypimeloyl-[acp] methyl ester + NADP+ (R10120, EC 1.1.1.100). Catalysed by 3-oxoacyl-[acyl-carrier protein] reductase: NTE_01149, NTE_01727, NTE_02584.
* D-Ribulose 1-phosphate <=> Glycerone phosphate. D-Ribulose 1-phosphate <=> Glycerone phosphate + Glycolaldehyde (R12696, EC 4.1.2.17). Catalysed by L-fuculose-phosphate aldolase: NTE_01933.
* 1,4-Dihydroxy-2-naphthoate + all-trans-Polyprenyl diphosphate <=> Demethylmenaquinol. all-trans-Polyprenyl diphosphate + 1,4-Dihydroxy-2-naphthoate <=> Demethylmenaquinol + Diphosphate + CO2 (R10757, EC 2.5.1.74). Catalysed by 1,4-dihydroxy-2-naphthoate polyprenyltransferase: NTE_01973.
* Demethylmenaquinol <=> Menaquinol. Demethylmenaquinol + S-Adenosyl-L-methionine <=> Menaquinol + S-Adenosyl-L-homocysteine (R09736, EC 2.1.1.163). Catalysed by demethylmenaquinone methyltransferase / 2-methoxy-6-polyprenyl-1,4-benzoquinol methylase: NTE_02281, NTE_02923.
* 4-Hydroxy-3-polyprenylbenzoate <=> 2-Polyprenylphenol. 2-Polyprenylphenol + CO2 <=> 4-Hydroxy-3-polyprenylbenzoate (R04985, EC 4.1.1.98). Catalysed by 4-hydroxy-3-polyprenylbenzoate decarboxylase: NTE_00786; flavin prenyltransferase: NTE_00635.
* 2-Methoxy-6-all-trans-polyprenyl-1,4-benzoquinol <=> 5-Methoxy-2-methyl-3-(all-trans-polyprenyl)benzene-1,4-diol. S-Adenosyl-L-methionine + 2-Methoxy-6-all-trans-polyprenyl-1,4-benzoquinol <=> S-Adenosyl-L-homocysteine + 5-Methoxy-2-methyl-3-(all-trans-polyprenyl)benzene-1,4-diol (R09737, EC 2.1.1.201). Catalysed by demethylmenaquinone methyltransferase / 2-methoxy-6-polyprenyl-1,4-benzoquinol methylase: NTE_02281, NTE_02923.
* meso-2,6-Diaminoheptanedioate <=> L-Lysine. meso-2,6-Diaminoheptanedioate <=> L-Lysine + CO2 (R00451, EC 4.1.1.20). Catalysed by diaminopimelate decarboxylase: NTE_03207.
* Xylitol <=> D-Xylulose. Xylitol + NAD+ <=> D-Xylulose + NADH + H+ (R01896, EC 1.1.1.14). Catalysed by L-iditol 2-dehydrogenase: NTE_02181.
* L-Homocysteine <=> L-Methionine. 5-Methyltetrahydrofolate + L-Homocysteine <=> Tetrahydrofolate + L-Methionine (R00946, EC 2.1.1.13). Catalysed by 5-methyltetrahydrofolate--homocysteine methyltransferase: NTE_02979, NTE_02986.
* trans-Cinnamate <=> cis-3-(3-Carboxyethenyl)-3,5-cyclohexadiene-1,2-diol. trans-Cinnamate + Oxygen + NADH + H+ <=> cis-3-(3-Carboxyethenyl)-3,5-cyclohexadiene-1,2-diol + NAD+ (R06783, EC 1.14.12.19). Catalysed by 3-phenylpropionate/trans-cinnamate dioxygenase ferredoxin component: NTE_02651.
* 2-Hydroxy-6-ketononatrienedioate <=> 2-Hydroxy-2,4-pentadienoate. 2-Hydroxy-6-ketononatrienedioate + H2O <=> 2-Hydroxy-2,4-pentadienoate + Fumarate (R06789, EC 3.7.1.14). Catalysed by 2-hydroxy-6-oxonona-2,4-dienedioate hydrolase: NTE_00442.
* 3,4-Dihydroxy-L-phenylalanine <=> 4,5-seco-Dopa. 3,4-Dihydroxy-L-phenylalanine + Oxygen <=> 4,5-seco-Dopa (R08836, EC 1.13.11.-). Catalysed by 4,5-DOPA dioxygenase extradiol: NTE_02272.
* Oxaloacetate + Propanoyl-CoA <=> 2-Methylcitrate. 2-Methylcitrate + CoA <=> Propanoyl-CoA + Oxaloacetate + H2O (R00931, EC 2.3.3.5). Catalysed by 2-methylcitrate synthase: NTE_02917.
* (Z)-But-2-ene-1,2,3-tricarboxylate <=> (2S,3R)-3-Hydroxybutane-1,2,3-tricarboxylate. (2S,3R)-3-Hydroxybutane-1,2,3-tricarboxylate <=> (Z)-But-2-ene-1,2,3-tricarboxylate + H2O (R04425, EC 4.2.1.99). Catalysed by aconitate hydratase A / 2-methylisocitrate dehydratase: NTE_01231.
* L-Leucine <=> 4-Methyl-2-oxopentanoate. L-Leucine + 2-Oxoglutarate <=> 4-Methyl-2-oxopentanoate + L-Glutamate (R01090, EC 2.6.1.42). Catalysed by branched-chain amino acid aminotransferase: NTE_00018, NTE_02306.
* Oxaloacetate <=> L-Aspartate. L-Aspartate + 2-Oxoglutarate <=> Oxaloacetate + L-Glutamate (R00355, EC 2.6.1.1). Catalysed by aspartate aminotransferase: NTE_01950.
* Pyruvate <=> L-Alanine. L-Alanine + 2-Oxoglutarate <=> Pyruvate + L-Glutamate (R00258, EC 2.6.1.2). Catalysed by alanine-synthesizing transaminase: NTE_00982.
* 5,10-Methylenetetrahydromethanopterin <=> 5-Methyl-5,6,7,8-tetrahydromethanopterin. 5,10-Methylenetetrahydromethanopterin + Reduced coenzyme F420 <=> 5-Methyl-5,6,7,8-tetrahydromethanopterin + Coenzyme F420 (R04464, EC 1.5.98.2). Catalysed by 5,10-methylenetetrahydromethanopterin reductase: NTE_01814.
* 5-Methyl-5,6,7,8-tetrahydromethanopterin + Coenzyme M => 2-(Methylthio)ethanesulfonate. 5-Methyl-5,6,7,8-tetrahydromethanopterin + Coenzyme M + 2 Sodium cation(side 1) <=> 5,6,7,8-Tetrahydromethanopterin + 2-(Methylthio)ethanesulfonate + 2 Sodium cation(side 2) (R04347, EC 7.2.1.4). Catalysed by tetrahydromethanopterin S-methyltransferase subunit A: NTE_01720.
* Indoleglycerol phosphate <=> Indole. Indoleglycerol phosphate <=> Indole + D-Glyceraldehyde 3-phosphate (R02340, EC 4.2.1.20). Catalysed by tryptophan synthase alpha chain: NTE_01912; tryptophan synthase beta chain: NTE_01913.
* Ammonia <=> Hydroxylamine. Ammonia + Oxygen + Ubiquinol <=> Hydroxylamine + H2O + Ubiquinone (R00148, EC 1.14.99.39). Catalysed by methane/ammonia monooxygenase subunit B: NTE_01090; methane/ammonia monooxygenase subunit C: NTE_00181, NTE_00376, NTE_00725, NTE_01100, NTE_03139, NTE_03451.
* Nitrite <=> Nitric oxide. Nitric oxide + H2O + Ferricytochrome c <=> Nitrite + Ferrocytochrome c + H+ (R00783, EC 1.7.2.1). Catalysed by nitrite reductase (NO-forming): NTE_00203, NTE_00315, NTE_00596, NTE_01403.
* Nitrite <=> Nitric oxide. Nitric oxide + H2O + Oxidized azurin <=> Nitrite + Reduced azurin + H+ (R00785, EC 1.7.2.1). Catalysed by nitrite reductase (NO-forming): NTE_00203, NTE_00315, NTE_00596, NTE_01403.
* Acetate <=> Acetyl-CoA. ATP + Acetate + CoA <=> AMP + Diphosphate + Acetyl-CoA (R00235, EC 6.2.1.1). Catalysed by acetyl-CoA synthetase: NTE_00444, NTE_02371.
* 5,6-Dihydrouracil <=> 3-Ureidopropionate. 5,6-Dihydrouracil + H2O <=> 3-Ureidopropionate (R02269, EC 3.5.2.2). Catalysed by dihydropyrimidinase: NTE_01478.
* (R)-5,6-Dihydrothymine <=> (R)-3-Ureidoisobutyrate. (R)-5,6-Dihydrothymine + H2O <=> (R)-3-Ureidoisobutyrate (R03055, EC 3.5.2.2). Catalysed by dihydropyrimidinase: NTE_01478.
* L-Threonine <=> 2-Oxobutanoate. L-Threonine <=> 2-Oxobutanoate + Ammonia (R00996, EC 4.3.1.19). Catalysed by threonine dehydratase: NTE_01317.
* 7,8-Dihydroneopterin 3'-triphosphate <=> 6-Pyruvoyltetrahydropterin. 7,8-Dihydroneopterin 3'-triphosphate <=> 6-Pyruvoyltetrahydropterin + Triphosphate (R04286, EC 4.2.3.12). Catalysed by 6-pyruvoyltetrahydropterin/6-carboxytetrahydropterin synthase: NTE_00856.
* dTMP <=> dTDP. ATP + dTMP <=> ADP + dTDP (R02094, EC 2.7.4.9). Catalysed by dTMP kinase: NTE_00051, NTE_00052, NTE_01028.
* dTDP <=> dTTP. ATP + dTDP <=> ADP + dTTP (R02093, EC 2.7.4.6). Catalysed by nucleoside-diphosphate kinase: NTE_01201.
* D-Fructose 6-phosphate <=> D-Glucosamine 6-phosphate. L-Glutamine + D-Fructose 6-phosphate <=> L-Glutamate + D-Glucosamine 6-phosphate (R00768, EC 2.6.1.16). Catalysed by glutamine---fructose-6-phosphate transaminase (isomerizing): NTE_02223, NTE_02296, NTE_02397.
* Ammonia <=> L-Glutamine. ATP + L-Glutamate + Ammonia <=> ADP + Orthophosphate + L-Glutamine (R00253, EC 6.3.1.2). Catalysed by glutamine synthetase: NTE_00424, NTE_02629.
* Phosphoenolpyruvate <=> (2R)-O-Phospho-3-sulfolactate. (2R)-O-Phospho-3-sulfolactate <=> Sulfite + Phosphoenolpyruvate (R07476, EC 4.4.1.19). Catalysed by phosphosulfolactate synthase: NTE_01035, NTE_03133.
* (2R)-3-Sulfolactate <=> 3-Sulfopyruvate. (2R)-3-Sulfolactate + NAD+ <=> 3-Sulfopyruvate + NADH + H+ (R07136, EC 1.1.1.37). Catalysed by malate dehydrogenase: NTE_02800.
* L-Arginine <=> L-Ornithine + Urea. L-Arginine + H2O <=> L-Ornithine + Urea (R00551, EC 3.5.3.1). Catalysed by arginase: NTE_00977.
* L-Tyrosine <=> 3-(4-Hydroxyphenyl)pyruvate. L-Tyrosine + 2-Oxoglutarate <=> 3-(4-Hydroxyphenyl)pyruvate + L-Glutamate (R00734, EC 2.6.1.1, 2.6.1.9). Catalysed by aspartate aminotransferase: NTE_01950; histidinol-phosphate aminotransferase: NTE_03197, NTE_03527.
* (Z)-3-Ureidoacrylate peracid <=> (Z)-3-Peroxyaminoacrylate. (Z)-3-Ureidoacrylate peracid + H2O <=> (Z)-3-Peroxyaminoacrylate + Carbamate (R09947, EC 3.5.1.110). Catalysed by ureidoacrylate peracid hydrolase: NTE_00137, NTE_00844.
* L-Serine <=> Pyruvate. L-Serine <=> Pyruvate + Ammonia (R00220, EC 4.3.1.19). Catalysed by threonine dehydratase: NTE_01317.
* 8-Amino-7-(carboxyamino)nonanoate <=> Dethiobiotin. 8-Amino-7-(carboxyamino)nonanoate + ATP <=> Dethiobiotin + ADP + Orthophosphate (R12934, EC 6.3.3.3). Catalysed by dethiobiotin synthetase: NTE_01810.
* UDP-2,3-diacetamido-2,3-dideoxy-alpha-D-glucuronate <=> UDP-2,3-diacetamido-2,3-dideoxy-alpha-D-mannuronate (R09600, EC 5.1.3.23). Catalysed by UDP-GlcNAc3NAcA epimerase: NTE_02143.
* Decaprenol phosphate + UDP-N-acetyl-D-glucosamine <=> GlcNAc-pyrophosphoryldecaprenol. UDP-N-acetyl-D-glucosamine + Decaprenol phosphate <=> UMP + GlcNAc-pyrophosphoryldecaprenol (R12075, EC 2.7.8.35). Catalysed by UDP-GlcNAc:undecaprenyl-phosphate/decaprenyl-phosphate GlcNAc-1-phosphate transferase: NTE_02732.
* GDP-4-dehydro-6-deoxy-D-mannose <=> GDP-4-amino-4,6-dideoxy-alpha-D-mannose. GDP-4-amino-4,6-dideoxy-alpha-D-mannose + 2-Oxoglutarate <=> GDP-4-dehydro-6-deoxy-D-mannose + L-Glutamate (R10460, EC 2.6.1.102). Catalysed by perosamine synthetase: NTE_03161.
* 1D-myo-Inositol 3-phosphate <=> myo-Inositol. 1D-myo-Inositol 3-phosphate + H2O <=> myo-Inositol + Orthophosphate (R01187, EC 3.1.3.25). Catalysed by myo-inositol-1(or 4)-monophosphatase: NTE_03039, NTE_03535.
* alpha-D-Galactose 1-phosphate + UDP-glucose <=> UDP-alpha-D-galactose + D-Glucose 1-phosphate. UDP-glucose + alpha-D-Galactose 1-phosphate <=> D-Glucose 1-phosphate + UDP-alpha-D-galactose (R00955, EC 2.7.7.12). Catalysed by UDPglucose--hexose-1-phosphate uridylyltransferase: NTE_02048.
* 2-Oxo-2,3-dihydrofuran-5-acetate <=> 3-Oxoadipate. 2-Oxo-2,3-dihydrofuran-5-acetate + H2O <=> 3-Oxoadipate (R02991, EC 3.1.1.24). Catalysed by 3-oxoadipate enol-lactonase: NTE_03453.
* Prephenate <=> Phenylpyruvate. Prephenate <=> Phenylpyruvate + H2O + CO2 (R01373, EC 4.2.1.51). Catalysed by prephenate dehydratase: NTE_03210.
* Phenylpyruvate <=> L-Phenylalanine. L-Phenylalanine + 2-Oxoglutarate <=> Phenylpyruvate + L-Glutamate (R00694, EC 2.6.1.1, 2.6.1.9). Catalysed by aspartate aminotransferase: NTE_01950; histidinol-phosphate aminotransferase: NTE_03197, NTE_03527.
* Prephenate <=> 3-(4-Hydroxyphenyl)pyruvate. Prephenate + NAD+ <=> 3-(4-Hydroxyphenyl)pyruvate + CO2 + NADH + H+ (R01728, EC 1.3.1.12). Catalysed by prephenate dehydrogenase: NTE_01949.
* 4-Aminobutanoate <=> Succinate semialdehyde. 4-Aminobutanoate + 2-Oxoglutarate <=> Succinate semialdehyde + L-Glutamate (R01648, EC 2.6.1.19). Catalysed by 4-aminobutyrate aminotransferase: NTE_01521.
* alpha-D-Glucose 6-phosphate <=> D-Glucose 1-phosphate. D-Glucose 1-phosphate <=> alpha-D-Glucose 6-phosphate (R00959, EC 5.4.2.2). Catalysed by phosphomannomutase / phosphoglucomutase: NTE_01223.
* L-Arogenate <=> L-Phenylalanine. L-Arogenate <=> L-Phenylalanine + H2O + CO2 (R00691, EC 4.2.1.51). Catalysed by prephenate dehydratase: NTE_03210.
* O-Acetyl-L-serine + Hydrogen sulfide <=> L-Cysteine. O-Acetyl-L-serine + Hydrogen sulfide <=> L-Cysteine + Acetate (R00897, EC 2.5.1.47). Catalysed by cysteine synthase: NTE_00627.
* Methane <=> Methanol. Methane + Hydroquinone + Oxygen <=> Methanol + Quinone + H2O (R09518, EC 1.14.18.3). Catalysed by methane monooxygenase subunit A: NTE_00961; methane/ammonia monooxygenase subunit B: NTE_01090; methane/ammonia monooxygenase subunit C: NTE_00181, NTE_00376, NTE_00725, NTE_01100, NTE_03139, NTE_03451.
* D-Glucose 1-phosphate <=> D-Glucose 6-phosphate (R08639, EC 5.4.2.2). Catalysed by phosphomannomutase / phosphoglucomutase: NTE_01223.
* UDP-N-acetyl-D-mannosamine <=> UDP-N-acetyl-D-mannosaminouronate. UDP-N-acetyl-D-mannosamine + 2 NAD+ + H2O <=> UDP-N-acetyl-D-mannosaminouronate + 2 NADH + 2 H+ (R03317, EC 1.1.1.336). Catalysed by UDP-N-acetyl-D-mannosaminuronic acid dehydrogenase: NTE_02391.
* Ubiquinone + NADH + H+ => Ubiquinol + NAD+. Ubiquinone + NADH + H+ + 4 H+ <=> Ubiquinol + NAD+ + 4 H+ (R11945, EC 7.1.1.2). Catalysed by NADH-quinone oxidoreductase subunit B: NTE_02558; NADH-quinone oxidoreductase subunit H: NTE_02555; NADH-quinone oxidoreductase subunit I: NTE_02554; NADH-quinone oxidoreductase subunit J: NTE_02553; NADH-quinone oxidoreductase subunit K: NTE_02552; NADH-quinone oxidoreductase subunit L: NTE_02550; NADH-quinone oxidoreductase subunit N: NTE_02549.
* D-Ribose 5-phosphate <=> 5-Phospho-alpha-D-ribose 1-diphosphate. ATP + D-Ribose 5-phosphate <=> AMP + 5-Phospho-alpha-D-ribose 1-diphosphate (R01049, EC 2.7.6.1). Catalysed by ribose-phosphate pyrophosphokinase: NTE_01392.
* (Glc)3 (GlcNAc)2 (Man)9 (PP-Dol)1 + Protein asparagine <=> Dolichyl diphosphate + (Glc)3 (GlcNAc)2 (Man)9 (Asn)1. Protein asparagine + G00008 <=> Dolichyl diphosphate + G00009 (R05976, EC 2.4.99.18). Catalysed by dolichyl-diphosphooligosaccharide---protein glycosyltransferase: NTE_03038.
* D-Ribose 5-phosphate + D-Glyceraldehyde 3-phosphate + L-Glutamine <=> Pyridoxal phosphate. D-Ribose 5-phosphate + D-Glyceraldehyde 3-phosphate + L-Glutamine <=> Pyridoxal phosphate + L-Glutamate + 3 H2O + Orthophosphate (R10089, EC 4.3.3.6). Catalysed by pyridoxal 5'-phosphate synthase pdxS subunit: NTE_01229; pyridoxal 5'-phosphate synthase pdxT subunit: NTE_01228.
* 3-Oxostearoyl-[acp] <=> (3R)-3-Hydroxyoctadecanoyl-[acyl-carrier protein]. 3-Oxostearoyl-[acp] + NADPH + H+ <=> (3R)-3-Hydroxyoctadecanoyl-[acyl-carrier protein] + NADP+ (R07763, EC 1.1.1.100). Catalysed by 3-oxoacyl-[acyl-carrier protein] reductase: NTE_01149, NTE_01727, NTE_02584.
* (2E)-Octadecenoyl-[acp] <=> Octadecanoyl-[acyl-carrier protein]. (2E)-Octadecenoyl-[acp] + NADH + H+ <=> Octadecanoyl-[acyl-carrier protein] + NAD+ (R07765, EC 1.3.1.9). Catalysed by enoyl-[acyl-carrier protein] reductase II: NTE_00534.
* Retinol <=> Retinal. Retinol + NAD+ <=> Retinal + NADH + H+ (R02124, EC 1.1.1.1). Catalysed by alcohol dehydrogenase, propanol-preferring: NTE_00762, NTE_01163, NTE_02969, NTE_03440.
* (R)-3-Hydroxybutanoyl-CoA <=> Poly-beta-hydroxybutyrate. n (R)-3-Hydroxybutanoyl-CoA <=> Poly-beta-hydroxybutyrate + n CoA (R04254, EC 2.3.1.304). Catalysed by poly[(R)-3-hydroxyalkanoate] polymerase subunit PhaC: NTE_01626; poly[(R)-3-hydroxyalkanoate] polymerase subunit PhaE: NTE_01627.
* 3-Oxopropanoate <=> beta-Alanine. beta-Alanine + 2-Oxoglutarate <=> 3-Oxopropanoate + L-Glutamate (R00908, EC 2.6.1.19). Catalysed by 4-aminobutyrate aminotransferase: NTE_01521.
* 2,5-Dichloro-4-oxohex-2-enedioate <=> 2,5-Dichloro-carboxymethylenebut-2-en-4-olide. 2,5-Dichloro-carboxymethylenebut-2-en-4-olide + H2O <=> 2,5-Dichloro-4-oxohex-2-enedioate (R06835, EC 3.1.1.45). Catalysed by carboxymethylenebutenolidase: NTE_01607, NTE_03129.
* Fumarate <=> L-Aspartate. L-Aspartate <=> Fumarate + Ammonia (R00490, EC 4.3.1.1). Catalysed by aspartate ammonia-lyase: NTE_00759.
* L-Glutamate <=> L-Glutamine. L-Glutamine + H2O <=> L-Glutamate + Ammonia (R00256, EC 3.5.1.2, 6.3.5.5). Catalysed by carbamoyl-phosphate synthase large subunit: NTE_02172; carbamoyl-phosphate synthase small subunit: NTE_02173; phosphoribosylformylglycinamidine synthase subunit PurQ / glutaminase: NTE_01995.
* L-Glutamate <=> D-Glutamate (R00260, EC 5.1.1.3). Catalysed by glutamate racemase: NTE_00401.
* L-Glutamate <=> (S)-1-Pyrroline-5-carboxylate. (S)-1-Pyrroline-5-carboxylate + NAD+ + 2 H2O <=> L-Glutamate + NADH + H+ (R00707, EC 1.2.1.88). Catalysed by 1-pyrroline-5-carboxylate dehydrogenase: NTE_03539.
* 2-Oxoglutarate <=> L-Glutamate. L-Glutamate + NAD+ + H2O <=> 2-Oxoglutarate + Ammonia + NADH + H+ (R00243, EC 1.4.1.3). Catalysed by glutamate dehydrogenase (NAD(P)+): NTE_02631.
* (4R)-4-Hydroxy-2-oxoglutarate <=> L-erythro-4-Hydroxyglutamate. L-erythro-4-Hydroxyglutamate + 2-Oxoglutarate <=> (4R)-4-Hydroxy-2-oxoglutarate + L-Glutamate (R05052, EC 2.6.1.1). Catalysed by aspartate aminotransferase: NTE_01950.
* L-erythro-4-Hydroxyglutamate <=> L-1-Pyrroline-3-hydroxy-5-carboxylate. L-1-Pyrroline-3-hydroxy-5-carboxylate + NAD+ + 2 H2O <=> L-erythro-4-Hydroxyglutamate + NADH + H+ (R04444, EC 1.2.1.88). Catalysed by 1-pyrroline-5-carboxylate dehydrogenase: NTE_03539.
* L-erythro-4-Hydroxyglutamate <=> L-1-Pyrroline-3-hydroxy-5-carboxylate. L-1-Pyrroline-3-hydroxy-5-carboxylate + NADP+ + 2 H2O <=> L-erythro-4-Hydroxyglutamate + NADPH + H+ (R04445, EC 1.2.1.88). Catalysed by 1-pyrroline-5-carboxylate dehydrogenase: NTE_03539.
* L-erythro-4-Hydroxyglutamate <=> L-4-Hydroxyglutamate semialdehyde. L-erythro-4-Hydroxyglutamate + NADH + H+ <=> L-4-Hydroxyglutamate semialdehyde + NAD+ + H2O (R05051, EC 1.2.1.88). Catalysed by 1-pyrroline-5-carboxylate dehydrogenase: NTE_03539.
